One subsystem of metaCyc (sthiele/pyasp), a genome-scale metabolic model of an organism or community that the file does not name: 4 reactions.
The model file names no subsystems; reactions are grouped by the subsystem or pathway that their identifiers have in BiGG, VMH, KEGG or MetaCyc, so a group may be only a fragment of its pathway.

reaction | equation | compartment | EC | gene rule | PMID
3-hydroxyacyl CoA reductase | an oxidized electron transferring flavoprotein: + butyryl-CoA: C25H38N7O17P3S <=> crotonyl-CoA: C25H36N7O17P3S + a reduced electron transferring flavoprotein: | CCO-CYTOSOL | - | - | -
Butanoyl-CoA:orthophosphate butanoyltransferase | phosphate: HO4P + butyryl-CoA: C25H38N7O17P3S <=> butyryl phosphate: C4H7O5P + coenzyme A: C21H32N7O16P3S | CCO-CYTOSOL | - | - | -
ATP:butyrate 1-phosphotransferase | butyrate: C4H7O2 + ATP: C10H13N5O13P3 <=> H+: H + butyryl phosphate: C4H7O5P + ADP: C10H12N5O10P2 | CCO-CYTOSOL | - | - | -
pyruvate oxidoreductase | pyruvate: C3H3O3 + coenzyme A: C21H32N7O16P3S + an oxidized ferredoxin: <=> acetyl-CoA: C23H34N7O17P3S + CO2: CO2 + a reduced ferredoxin: | CCO-CYTOSOL | - | - | -

Subsystem: pyruvate fermentation to butanoate